KBase model GCF_000240165.1: Inorganic Ion Transport and Metabolism
Organism: Streptantibioticus cattleyicolor NRRL 8057 = DSM 46488
11 reactions and 16 genes.
The model file names no subsystems; reactions are grouped by the subsystem or pathway that their identifiers have in BiGG, VMH, KEGG or MetaCyc, so a group may be only a fragment of its pathway.

1. nitrite transport in via proton symport, reversible (rxn05625_c0)
   H+ [extracellular space] + Nitrite [extracellular space] ⇌ H+ [cytosol] + Nitrite [cytosol]
   Genes: SCATT_RS31530

2. Cadmium-translocating P-type ATPase (rxn05516_c0), EC 3.6.3.3, 3.6.3.46, 3.A.3.-.-
   H2O [cytosol] + ATP [cytosol] + Cd2+ [cytosol] → ADP [cytosol] + Phosphate [cytosol] + H+ [cytosol] + Cd2+ [extracellular space]
   Genes: SCATT_RS27115 and SCATT_RS00940 and SCATT_RS12800 and SCATT_RS31775

3. FMNH2-dependent monooxygenase (sulfoacetate) (rxn08471_c0)
   O2 + FMNH2 + Sulfoacetate → H2O + Glyoxalate + FMN + H+ + Sulfite  (cytosol)
   Genes: SCATT_RS10960

4. phosphate-transporting ATPase (rxn05145_c0), EC 3.6.3.27, 3.A.1.7.-, 7.3.2.1
   H2O [cytosol] + ATP [cytosol] + Phosphate [extracellular space] ⇌ ADP [cytosol] + 2 Phosphate [cytosol] + H+ [cytosol]
   Genes: SCATT_RS12025 and SCATT_RS12035 and SCATT_RS12030 and SCATT_RS12040

5. zinc transport via ABC system (rxn05150_c0), EC 3.A.1.15.-, 7.2.2.s
   H2O [cytosol] + ATP [cytosol] + Zn2+ [extracellular space] → ADP [cytosol] + Phosphate [cytosol] + Zn2+ [cytosol] + H+ [cytosol]
   Genes: SCATT_RS07295 and SCATT_RS07290 and SCATT_RS07300

6. K(+)-importing ATPase (rxn10168_c0), EC 3.6.3.10, 3.6.3.12, 7.2.2.d
   H2O [cytosol] + ATP [cytosol] + K+ [extracellular space] → ADP [cytosol] + Phosphate [cytosol] + H+ [cytosol] + K+ [cytosol]
   Genes: SCATT_RS21945 or SCATT_RS21940 or SCATT_RS21950

7. FMN-dependent monooxygenase (taurine) (rxn05737_c0), EC 1.14.14.5
   O2 + Taurine + FMNH2 → H2O + FMN + H+ + Sulfite + Aminoacetaldehyde  (cytosol)
   Genes: SCATT_RS10960

8. ATP phosphohydrolase (ferric-ion-transporting) (rxn05195_c0), EC 3.6.3.30, 7.2.2.e
   H2O [cytosol] + ATP [cytosol] + fe3 [extracellular space] → ADP [cytosol] + Phosphate [cytosol] + H+ [cytosol] + fe3 [cytosol]

9. Mercury (Hg+2) ABC transporter (rxn10343_c0)
   H2O [cytosol] + ATP [cytosol] + Hg2+ [cytosol] → ADP [cytosol] + Phosphate [cytosol] + H+ [cytosol] + Hg2+ [extracellular space]
   Genes: SCATT_RS27115 and SCATT_RS00940 and SCATT_RS12800 and SCATT_RS31775

10. FMNH2-dependent monooxygenase (ethanesulfonate) (rxn08469_c0)
   O2 + FMNH2 + ethanesulfonate → H2O + FMN + H+ + Acetaldehyde + Sulfite  (cytosol)
   Genes: SCATT_RS10960

11. FMNH2-dependent monooxygenase (rxn08467_c0), EC 1.14.14.5
   O2 + FMNH2 + Isethionate → H2O + FMN + H+ + Sulfite + Glycolaldehyde  (cytosol)
   Genes: SCATT_RS10960

Genes: SCATT_RS31530, SCATT_RS27115, SCATT_RS00940, SCATT_RS12800, SCATT_RS31775, SCATT_RS10960, SCATT_RS12025, SCATT_RS12035, SCATT_RS12030, SCATT_RS12040, SCATT_RS07295, SCATT_RS07290, SCATT_RS07300, SCATT_RS21945, SCATT_RS21940, SCATT_RS21950